A KEGG organism pathway
Organism: Synechococcus sp. RCC307 (Prokaryotes > Bacteria > Cyanobacteriota > Synechococcus)
Projected from a reference pathway through KEGG orthologs, so not all of it need apply to this organism.

## Reaction sequence 1 (genes listed for only part of it)
Step 1: D-Glucose 1-phosphate => UDP-glucose. UTP + D-Glucose 1-phosphate <=> Diphosphate + UDP-glucose (R00289, EC 2.7.7.9). Catalysed by UTP---glucose-1-phosphate uridylyltransferase: SynRCC307_0228.
Step 2: UDP-glucose => Amylose. Reaction R00292. No gene is listed for this step.
Step 3: From the substrate of step 1: D-Glucose 1-phosphate => ADP-glucose. ATP + D-Glucose 1-phosphate <=> Diphosphate + ADP-glucose (R00948, EC 2.7.7.27). Catalysed by glucose-1-phosphate adenylyltransferase: glgC (SynRCC307_1253).
Step 4: ADP-glucose => Amylose. ADP-glucose + Amylose <=> ADP + Amylose (R02421, EC 2.4.1.21). Catalysed by starch synthase: glgA (SynRCC307_1144).
Step 5: Amylose <=> Starch (R02110, EC 2.4.1.18). Catalysed by 1,4-alpha-glucan branching enzyme: SynRCC307_0920; 1,4-alpha-glucan branching enzyme: SynRCC307_0745.

## Reaction sequence 2
Step 1: Starch => D-Glucose 1-phosphate. Starch + Orthophosphate <=> Amylose + D-Glucose 1-phosphate (R02111, EC 2.4.1.1). Catalysed by glycogen phosphorylase: SynRCC307_0140; 4-alpha-glucanotransferase: malQ (SynRCC307_0775).
Step 2: D-Glucose 1-phosphate <=> D-Glucose 6-phosphate (R08639, EC 5.4.2.2). Catalysed by phosphoglucomutase: pmg (SynRCC307_0402).

## Further reactions
- Starch => Maltodextrin. Starch + n H2O <=> (n+1) Maltodextrin (R11261, EC 3.2.1.68). Catalysed by isoamylase: SynRCC307_0479.
- D-Glucose => D-Glucose 6-phosphate. ATP + D-Glucose <=> ADP + D-Glucose 6-phosphate (R00299, EC 2.7.1.2). Catalysed by glucokinase: glk (SynRCC307_0944); glucokinase: SynRCC307_0925.
- D-Glucose 6-phosphate <=> D-Fructose 6-phosphate (R00771, EC 5.3.1.9). Catalysed by glucose-6-phosphate isomerase: pgi (SynRCC307_1347).
- Cellobiose => D-Glucose. Cellobiose + H2O <=> 2 D-Glucose (R00306, EC 3.2.1.21). Catalysed by beta-glucosidase: Beta-glycosidase of family GH3 (SynRCC307_0280).
- Cellodextrin => Cellobiose + D-Glucose. Cellodextrin + (n-2) H2O <=> (n-2) D-Glucose + Cellobiose (R02887, EC 3.2.1.21). Catalysed by beta-glucosidase: Beta-glycosidase of family GH3.
- Starch <=> Dextrin + Maltose (R02112, EC 3.2.1.1, 3.2.1.133). Catalysed by cyclomaltodextrinase / maltogenic alpha-amylase / neopullulanase: SynRCC307_1136; maltose alpha-D-glucosyltransferase / alpha-amylase: SynRCC307_1380.
- Maltose <=> alpha,alpha-Trehalose (R01557, EC 5.4.99.16). Catalysed by maltose alpha-D-glucosyltransferase / alpha-amylase: SynRCC307_1380.
- Maltose => D-Glucose + Amylose. Amylose + n D-Glucose <=> n Maltose (R05196, EC 2.4.1.25). Catalysed by 4-alpha-glucanotransferase: malQ.
- Cyclomaltodextrin => Maltodextrin. Cyclomaltodextrin + H2O <=> Maltodextrin (R03122, EC 3.2.1.54). Catalysed by cyclomaltodextrinase / maltogenic alpha-amylase / neopullulanase: SynRCC307_1136.
- Maltodextrin => Maltose. Maltodextrin + H2O <=> Maltose (R11262, EC 3.2.1.1, 3.2.1.133). Catalysed by cyclomaltodextrinase / maltogenic alpha-amylase / neopullulanase: SynRCC307_1136; maltose alpha-D-glucosyltransferase / alpha-amylase: SynRCC307_1380.
- UDP-glucose => Sucrose 6'-phosphate. UDP-glucose + D-Fructose 6-phosphate <=> UDP + Sucrose 6'-phosphate (R00766, EC 2.4.1.14). Catalysed by sucrose-phosphate synthase: sps (SynRCC307_2529).
- D-Fructose => D-Fructose 6-phosphate. ATP + D-Fructose <=> ADP + D-Fructose 6-phosphate (R00760, EC 2.7.1.4). Catalysed by fructokinase: csck (SynRCC307_0104).
- Sucrose <=> D-Fructose + D-Glucose 1-phosphate. Sucrose + Orthophosphate <=> D-Fructose + D-Glucose 1-phosphate (R00803, EC 2.4.1.7). Catalysed by sucrose phosphorylase: SynRCC307_2002.
- beta-D-Glucoside => D-Glucose. beta-D-Glucoside + H2O <=> D-Glucose + ROH (R03527, EC 3.2.1.21). Catalysed by beta-glucosidase: Beta-glycosidase of family GH3.

The pathway described above: Starch and sucrose metabolism - Synechococcus sp. RCC307
KEGG pathway syr00500
Class: Metabolism > Carbohydrate metabolism

## Modules complete in this genome
- Glycogen biosynthesis, glucose-1P => glycogen/starch (M00854)
